KBase model GCF_000023065.1: Valine, leucine and isoleucine biosynthesis
Organism: Tolumonas auensis DSM 9187
9 reactions and 7 genes.
The model file names no subsystems; reactions are grouped by the subsystem or pathway that their identifiers have in BiGG, VMH, KEGG or MetaCyc, so a group may be only a fragment of its pathway.

- 2-Aceto-2-hydroxybutanoate ⇌ (R)-3-Hydroxy-3-methyl-2-oxopentanoate in the cytosol. (S)-2-Aceto-2-hydroxybutanoate:NADP+ oxidoreductase (isomerizing) (EC 1.1.1.86, 5.4.99.3), encoded by TOLA_RS01470.
- NADP + 2,3-Dihydroxy-3-methylvalerate ⇌ NADPH + H+ + (R)-3-Hydroxy-3-methyl-2-oxopentanoate in the cytosol. (R)-2,3-Dihydroxy-3-methylpentanoate:NADP+ oxidoreductase (isomerizing) (EC 1.1.1.86), encoded by TOLA_RS01470.
- Pyruvate + L-Valine ⇌ L-Alanine + 3-Methyl-2-oxobutanoate in the cytosol. L-Valine:pyruvate aminotransferase (EC 2.6.1.66), encoded by TOLA_RS00035.
- H2O + Acetyl-CoA + 3-Methyl-2-oxobutanoate → CoA + H+ + 2-Isopropylmalate in the cytosol. acetyl-CoA:3-methyl-2-oxobutanoate C-acetyltransferase (thioester-hydrolysing, carboxymethyl-forming) (EC 2.3.3.13, 4.1.3.12), encoded by TOLA_RS03510.
- 2-Isopropylmalate ⇌ H2O + 2-Isopropylmaleate in the cytosol. 2-Isopropylmalate hydro-lyase (EC 4.2.1.33), encoded by TOLA_RS03495 or TOLA_RS03500 or (TOLA_RS03500 and TOLA_RS03495).
- 3-Isopropylmalate ⇌ H2O + 2-Isopropylmaleate in the cytosol. 3-Isopropylmalate hydro-lyase (EC 4.2.1.33), encoded by TOLA_RS03495 or TOLA_RS03500 or (TOLA_RS03500 and TOLA_RS03495).
- NAD + 3-Isopropylmalate ⇌ NADH + H+ + 2-isopropyl-3-oxosuccinate in the cytosol. 3-Isopropylmalate:NAD+ oxidoreductase (EC 1.1.1.85), encoded by TOLA_RS03505.
- 2,3-Dihydroxy-3-methylvalerate → H2O + 3MOP in the cytosol. (R)-2,3-Dihydroxy-3-methylpentanoate hydro-lyase (EC 4.2.1.9), encoded by TOLA_RS15875.
- NADP + 2,3-Dihydroxy-isovalerate ⇌ NADPH + H+ + 2-Oxo-3-hydroxyisovalerate in the cytosol. (R)-2,3-Dihydroxy-3-methylbutanoate:NADP+ oxidoreductase (isomerizing) (EC 1.1.1.86), encoded by TOLA_RS01470.

Genes: TOLA_RS03510, TOLA_RS01470, TOLA_RS00035, TOLA_RS03495, TOLA_RS03500, TOLA_RS03505, TOLA_RS15875